One subsystem of AGORA 1.03 Clostridium nexile DSM 1787, a genome-scale metabolic model of Clostridium nexile DSM 1787: 9 reactions and 15 genes.

1. Alanine Racemase, EC 5.1.1.1
   L-alanine ⇌ D-alanine  (cytosol)
   Genes: 500632.7.peg.1603

2. D-alanine--D-alanine ligase (EC 6.3.2.4)
   2 D-alanine + ATP → ADP + D-Alanyl-D-alanine + H+ + phosphate  (cytosol)
   Genes: 500632.7.peg.2284

3. Argininosuccinate Lyase, EC 4.3.2.1
   N(omega)-(L-Arginino)succinate ⇌ L-argininium(1+) + Fumarate  (cytosol)
   Genes: 500632.7.peg.2842 or 500632.7.peg.333

4. argininosuccinate synthase, reversible
   L-aspartate(1-) + ATP + L-citrulline ⇌ AMP + N(omega)-(L-Arginino)succinate + H+ + Diphosphate  (cytosol)
   Genes: 500632.7.peg.427

5. Asparagine Synthase (Glutamine-Hydrolysing), EC 6.3.5.4
   L-aspartate(1-) + ATP + L-glutamine + H2O → AMP + L-asparagine + L-glutamate(1-) + H+ + Diphosphate  (cytosol)
   Genes: 500632.7.peg.1560 or 500632.7.peg.2197 or 500632.7.peg.477 or 500632.7.peg.49

6. L-Asparagine Amidohydrolase / Cyanoamino Acid Metabolism / Nitrogen Metabolism Ec:3.5.1.1 Ec:3.5.1.38
   L-asparagine + H2O → L-aspartate(1-) + Ammonium  (cytosol)
   Genes: 500632.7.peg.3292

7. asparagine synthetase, EC 6.3.1.1, 6.3.5.4
   L-aspartate(1-) + ATP + Ammonium → AMP + L-asparagine + H+ + Diphosphate  (cytosol)
   Genes: 500632.7.peg.216

8. L-aspartase, EC 4.3.1.1
   L-aspartate(1-) → Fumarate + Ammonium  (cytosol)
   Genes: 500632.7.peg.1363 or 500632.7.peg.2429

9. Aspartate Transaminase, EC 2.6.1.1
   2-Oxoglutarate + L-aspartate(1-) ⇌ L-glutamate(1-) + Oxaloacetate  (cytosol)
   Genes: 500632.7.peg.1748 or 500632.7.peg.180

Genes: 500632.7.peg.2284, 500632.7.peg.1603, 500632.7.peg.2842, 500632.7.peg.333, 500632.7.peg.427, 500632.7.peg.1560, 500632.7.peg.2197, 500632.7.peg.477, 500632.7.peg.49, 500632.7.peg.216, 500632.7.peg.1363, 500632.7.peg.2429, 500632.7.peg.1748, 500632.7.peg.180, 500632.7.peg.3292

Subsystem: Alanine and aspartate metabolism